Flagellar assembly - Citrobacter sp. CFNIH10
KEGG pathway cir02040
Organism: Citrobacter sp. CFNIH10 (Prokaryotes > Bacteria > Enterobacteria > Citrobacter)
Genes are placed on KEGG's reference pathway by orthology. The organism may not use every step.
Class: Cellular Processes > Cell motility

Genes
C2U53_25510: flagellar hook-basal body complex protein FliE [K02408]
C2U53_25515: flagellar basal body M-ring protein FliF [K02409]
C2U53_25520: flagellar motor switch protein FliG [K02410]
C2U53_25525: flagellar assembly protein FliH [K02411]
fliI (C2U53_25530): flagellum-specific ATP synthase FliL [K02412; EC 7.4.2.8]
fliJ (C2U53_25535): flagella biosynthesis chaperone FliJ [K02413]
C2U53_25540: flagellar hook length control protein FliK [K02414]
C2U53_25545: flagellar basal body-associated protein FliL [K02415]
C2U53_25550: flagellar motor switch protein FliM [K02416]
C2U53_25555: flagellar motor switch protein FliN [K02417]
C2U53_25560: flagellar type III secretion system protein FliO [K02418]
fliP (C2U53_25565): flagellar biosynthetic protein FliP [K02419]
fliQ (C2U53_25570): flagellar biosynthetic protein FliQ [K02420]
fliR (C2U53_25575): flagellar type III secretion system protein FliR [K02421]
flhe (C2U53_24765): flagellar protein FlhE [K03516]
flhA (C2U53_24770): flagellar biosynthesis protein FlhA [K02400]
C2U53_03750: flagellar biosynthesis protein FlhA [K02400]
flhB (C2U53_24775): flagellar type III secretion system protein FlhB [K02401]
flgA (C2U53_20370): flagellar basal body P-ring formation protein FlgA [K02386]
C2U53_20380: flagellar basal body rod protein FlgB [K02387]
flgC (C2U53_20385): flagellar basal body rod protein FlgC [K02388]
C2U53_20390: flagellar hook assembly protein FlgD [K02389]
flgE (C2U53_20395): flagellar hook protein FlgE [K02390]
flgF (C2U53_20400): flagellar biosynthesis protein FlgF [K02391]
flgG (C2U53_20405): flagellar basal body rod protein FlgG [K02392]
C2U53_20410: flagellar basal body L-ring protein FlgH [K02393]
flgI (C2U53_20415): flagellar basal body P-ring protein FlgI [K02394]
flgJ (C2U53_20420): flagellar assembly peptidoglycan hydrolase FlgJ [K02395]
C2U53_05355: flagellar biosynthesis protein FlgJ [K02395]
C2U53_20425: flagellar hook-associated protein FlgK [K02396]
flgL (C2U53_20430): flagellar hook-filament junction protein FlgL [K02397]
C2U53_25070: flagellin [K02406]
C2U53_25075: flagellar filament capping protein FliD [K02407]
fliS (C2U53_25080): flagella export chaperone FliS [K02422]
C2U53_25085: flagella biosynthesis regulatory protein FliT [K02423]
motA (C2U53_24850): flagellar motor stator protein MotA [K02556]
C2U53_24845: motility protein MotB [K02557]
C2U53_03745: putative lateral flagellar export/assembly protein LafU [K02557]
C2U53_20365: anti-sigma-28 factor FlgM [K02398]
C2U53_20360: flagella biosynthesis chaperone FlgN [K02399]
C2U53_25055: cystine ABC transporter substrate-binding protein [K02424]
C2U53_25060: flagella biosynthesis regulatory protein FliZ [K02425]
C2U53_06020: RNA polymerase sigma factor RpoD [K03086]
C2U53_24860: flagellar transcriptional regulator FlhD [K02403]
C2U53_24855: flagellar transcriptional regulator FlhC [K02402]
C2U53_06700: RNA polymerase sigma-54 factor [K03092]
fliA (C2U53_25065): RNA polymerase sigma factor FliA [K02405]
